1341656.4 (emmamglass/PATHGENN): Taurine and hypotaurine metabolism
Organism: Francisella tularensis subsp. tularensis str. SCHU S4 substr. NR-28534
5 reactions and 5 genes.
The model file names no subsystems; reactions are grouped by the subsystem or pathway that their identifiers have in BiGG, VMH, KEGG or MetaCyc, so a group may be only a fragment of its pathway.
The model names genes by KEGG entries, such as ftu:FTT_1754. These are probably homologs, not this organism's own genes.

1. 3-Sulfino-L-alanine carboxy-lyase (rxn01784_c), EC 4.1.1.15, 4.1.1.29
   H+ + 3-Sulfinoalanine -> Hypotaurine + CO2  (cytosol)
   Genes: ftu:FTT_1722c

2. 3-Sulfo-L-Alanine Carboxy-Lyase (Taurine-Forming) (rxn01231_c), EC 4.1.1.-, 4.1.1.15, 4.1.1.29
   H+ + L-Cysteate -> CO2 + Taurine  (cytosol)
   Genes: ftu:FTT_1722c

3. (5-L-Glutamyl)-Peptide:Taurine 5-Glutamyltransferase (rxn06025_c), EC 2.3.2.2
   (5-L-Glutamyl)-peptide + Taurine <-> 5-Glutamyl-taurine + Peptide  (cytosol)
   Genes: ftu:FTT_1181c

4. Acetyl-Coa:Phosphate Acetyltransferase (rxn34298_c), EC 2.3.1.8
   Phosphate + Acetyl-CoA <-> Acetylphosphate + CoA  (cytosol)
   Genes: ftu:FTT_1754

5. Acetate Kinase (Ec:2.7.2.1) (rxn34299_c), EC 2.7.2.15
   ATP + Acetate <-> ADP + Acetylphosphate  (cytosol)
   Genes: ftu:FTT_1753 or achr:C2U31_11105